Peptidoglycan biosynthesis in Lactobacillus johnsonii
Subsystem of Lactobacillus johnsonii strain DPPM (Tjmoutinho/Lactobacillus), a genome-scale metabolic model of Lactobacillus johnsonii. It holds 7 reactions and 4 genes.
The model file names no subsystems; reactions are grouped by the subsystem or pathway that their identifiers have in BiGG, VMH, KEGG or MetaCyc, so a group may be only a fragment of its pathway.

1. UDP-N-acetylmuramoyl-L-alanyl-D-glutamate:L-lysine gamma-ligase (ADP-forming) (rxn02009_c), EC 6.3.2.7
   ATP + L-Lysine + UDP-N-acetylmuramoyl-L-alanyl-D-glutamate <=> ADP + Phosphate + H+ + UDP-N-acetylmuramoyl-L-alanyl-D-glutamyl-L-lysine  (cytosol)
   Genes: 33959_._354_._peg_._1366

2. Undecaprenyl-diphosphate phosphohydrolase (rxn03901_c), EC 3.6.1.27
   H2O + Bactoprenyl diphosphate => Phosphate + 2 H+ + Undecaprenylphosphate  (cytosol)

3. UDPMurAc(oyl-L-Ala-D-gamma-Glu-L-Lys-D-Ala-D-Ala):undecaprenyl-phosphate phospho-N-acetylmuramoyl-pentapeptide-transferase (rxn03903_c), EC 2.7.8.13
   Undecaprenylphosphate + UDPMurAc(oyl-L-Ala-D-gamma-Glu-L-Lys-D-Ala-D-Ala) <=> UMP + MurAc(oyl-L-Ala-D-gamma-Glu-L-Lys-D-Ala-D-Ala)-diphospho- undecaprenol  (cytosol)
   Genes: 33959_._354_._peg_._1050

4. UDP-N-acetylmuramoyl-L-alanyl-gamma-D-glutamyl-meso-2,6-diaminopimeloyl-D-alanyl-D-alanine:undecaprenyl-phosphate phospho-N-acetylmuramoyl-pentapeptide-transferase (rxn03904_c), EC 2.7.8.13
   Undecaprenylphosphate + UDP-N-acetylmuramoyl-L-alanyl-D-glutamyl-6-carboxy-L-lysyl-D-alanyl- D-alanine <=> UMP + Undecaprenyl-diphospho-N-acetylmuramoyl-L-alanyl-D-glutamyl-meso-2-6-diaminopimeloyl-D-alanyl-D-alanine  (cytosol)
   Genes: 33959_._354_._peg_._1050

5. UDP-N-acetyl-D-glucosamine:undecaprenyl-diphospho-N-acetylmuramoyl-L-alanyl-gamma-D-glutamyl-meso-2,6-diaminopimeloyl-D-alanyl-D-alanine 4-beta-N-acetylglucosaminlytransferase (rxn03408_c), EC 2.4.1.227
   UDP-N-acetylglucosamine + Undecaprenyl-diphospho-N-acetylmuramoyl-L-alanyl-D-glutamyl-meso-2-6-diaminopimeloyl-D-alanyl-D-alanine <=> UDP + Undecaprenyl-diphospho-N-acetylmuramoyl--N-acetylglucosamine-L-ala-D-glu-meso-2-6-diaminopimeloyl-D-ala-D-ala  (cytosol)
   Genes: 33959_._354_._peg_._1052

6. UDP-N-acetyl-D-glucosamine:N-acetyl-alpha-D-muramyl(oyl-L-Ala-gamma-D-Glu-L-Lys-D-Ala-D-Ala)-diphosphoundecaprenol 4-beta-N-acetylglucosaminlytransferase (rxn03933_c), EC 2.4.1.227
   UDP-N-acetylglucosamine + MurAc(oyl-L-Ala-D-gamma-Glu-L-Lys-D-Ala-D-Ala)-diphospho- undecaprenol <=> UDP + Undecaprenyl-diphospho-N-acetylmuramoyl-(N-acetylglucosamine)-L-alanyl-gamma-D-glutamyl-L-lysyl-D-alanyl-D-alanine  (cytosol)
   Genes: 33959_._354_._peg_._1052

7. Undecaprenyl-diphospho-N-acetylmuramoyl-(N-acetylglucosamine)-L-alanyl-gamma-D-glutamyl-L-lysyl-D-alanyl-D-alanine:ammonia ligase (ADP-forming) (rxn03407_c), EC 6.3.5.-
   ATP + NH3 + Undecaprenyl-diphospho-N-acetylmuramoyl-(N-acetylglucosamine)-L-alanyl-gamma-D-glutamyl-L-lysyl-D-alanyl-D-alanine => ADP + Phosphate + H+ + Undecaprenyl-diphospho-N-acetylmuramoyl-(N-acetylglucosamine)-L-alanyl-D-isoglutaminyl-L-lysyl-D-alanyl-D-alanine  (cytosol)
   Genes: 33959_._354_._peg_._1372